MEint10152Balanced (celawson87/reverseEcology): Glycolysis and Gluconeogenesis, including Archaeal enzymes|Formaldehyde assimilation: Ribulose monophosphate pathway|Glycolysis and Gluconeogenesis|Sucrose Metabolism
Organism: an organism or community that the file does not name
3 reactions and 1 gene.

reaction | equation | compartment | EC | gene rule | PMID
rxn00558: D-Glucose-6-phosphate ketol-isomerase | D-glucose-6-phosphate <-> D-fructose-6-phosphate | cytoplasm | 5.3.1.9 | kb|g.236126.CDS.82 | -
rxn02380: beta-D-Glucose 6-phosphate ketol-isomerase | beta-D-Glucose 6-phosphate <-> D-fructose-6-phosphate | cytoplasm | 5.3.1.9 | kb|g.236126.CDS.82 | -
rxn01977: alpha-D-Glucose 6-phosphate ketol-isomerase | D-glucose-6-phosphate <-> beta-D-Glucose 6-phosphate | cytoplasm | 5.1.3.15, 5.3.1.9 | kb|g.236126.CDS.82 | -